One subsystem of Roseibacterium-elongatum (paromita98/RECONSTRUCTION-OF-GENOME-SCALE-METABOLIC-MODEL), a genome-scale metabolic model of Roseicyclus elongatus: 57 reactions and 11 genes.

reaction | equation | compartment | EC | gene rule | PMID
2,5-dioxopentanoate:NADP+ 5-oxidoreductase | H2O + NADP + 2,5-Dioxopentanoate <=> 2 H+ + 2-Oxoglutarate + NADPH | cytosol | 1.2.1.3, 1.1.1.70 | NZ_CP004372_1_1262271_1260901 or NZ_CP004372_1_2198519_2197092 or NZ_CP004372_1_3537424_3536006 or NZ_CP004372_1_561584_560139 or NZ_CP004372_1_776110_774680 | -
Formyl-CoA hydrolase | H2O + Formyl-CoA => 2 H+ + CoA + Formate | cytosol | 3.1.2.10 | - | -
Acetaldehyde:NAD+ oxidoreductase | H2O + NAD + Acetaldehyde => 2 H+ + NADH + Acetate | cytosol | 1.2.1.3, 1.1.1.70 | NZ_CP004372_1_1262271_1260901 or NZ_CP004372_1_1632638_1631514 or NZ_CP004372_1_2198519_2197092 or NZ_CP004372_1_3537424_3536006 or NZ_CP004372_1_561584_560139 or NZ_CP004372_1_776110_774680 | -
3-aminopropanal:NAD+ oxidoreductase | 2 H+ + NADH + beta-Alanine <=> H2O + NAD + 3-Aminopropanal | cytosol | 1.2.1.3, 1.1.1.70 | NZ_CP004372_1_1262271_1260901 or NZ_CP004372_1_1632638_1631514 or NZ_CP004372_1_2198519_2197092 or NZ_CP004372_1_3537424_3536006 or NZ_CP004372_1_561584_560139 or NZ_CP004372_1_776110_774680 | -
Butanoate:CoA ligase (AMP-forming) | ATP + CoA + Butyrate => PPi + H+ + AMP + Butyryl-CoA | cytosol | 6.2.1.3 | NZ_CP004372_1_176448_174988 | -
Palmitate:CoA ligase (AMP-forming) | ATP + CoA + Palmitate => PPi + H+ + AMP + Palmitoyl-CoA | cytosol | 6.2.1.3 | NZ_CP004372_1_176448_174988 | -
D-Glyceraldehyde:NAD+ oxidoreductase | H2O + NAD + D-Glyceraldehyde => 2 H+ + NADH + Glycerate | cytosol | 1.2.1.3, 1.1.1.70 | NZ_CP004372_1_1262271_1260901 or NZ_CP004372_1_2198519_2197092 or NZ_CP004372_1_3537424_3536006 or NZ_CP004372_1_561584_560139 or NZ_CP004372_1_776110_774680 | -
4-Aminobutyraldehyde:NAD+ oxidoreductase | H2O + NADP + 4-Aminobutanal => 2 H+ + NADPH + GABA | cytosol | 1.2.1.3, 1.1.1.70 | NZ_CP004372_1_1262271_1260901 or NZ_CP004372_1_2198519_2197092 or NZ_CP004372_1_3537424_3536006 or NZ_CP004372_1_561584_560139 or NZ_CP004372_1_776110_774680 | -
4-aminobutanal:NAD+ 1-oxidoreductase | H2O + NAD + 4-Aminobutanal => 2 H+ + NADH + GABA | cytosol | 1.2.1.3, 1.1.1.70 | NZ_CP004372_1_1262271_1260901 or NZ_CP004372_1_2198519_2197092 or NZ_CP004372_1_3537424_3536006 or NZ_CP004372_1_561584_560139 or NZ_CP004372_1_776110_774680 | -
Indole-3-acetaldehyde:NAD+ oxidoreductase | H2O + NAD + Indoleacetaldehyde <=> 2 H+ + NADH + Indoleacetate | cytosol | 1.2.1.3, 1.1.1.70 | NZ_CP004372_1_1262271_1260901 or NZ_CP004372_1_2198519_2197092 or NZ_CP004372_1_3537424_3536006 or NZ_CP004372_1_561584_560139 or NZ_CP004372_1_776110_774680 | -
2-Propyn-1-al:NAD+ oxidoreductase | H2O + NAD + 2-Propyn-1-al <=> 2 H+ + NADH + Propynoate | cytosol | 1.2.1.3, 1.1.1.70 | NZ_CP004372_1_1262271_1260901 or NZ_CP004372_1_2198519_2197092 or NZ_CP004372_1_3537424_3536006 or NZ_CP004372_1_561584_560139 or NZ_CP004372_1_776110_774680 | -
D-Glucuronolactone:NAD+ oxidoreductase | 2 H2O + NAD + Glucurone => 3 H+ + NADH + D-Glucarate | cytosol | 1.2.1.3, 1.1.1.70 | NZ_CP004372_1_1262271_1260901 or NZ_CP004372_1_2198519_2197092 or NZ_CP004372_1_3537424_3536006 or NZ_CP004372_1_561584_560139 or NZ_CP004372_1_776110_774680 | -
4-Trimethylammoniobutanal:NAD+ 1-oxidoreductase | H2O + NAD + 4-Trimethylammoniobutanal <=> 2 H+ + NADH + gamma-butyrobetaine | cytosol | 1.2.1.47 | NZ_CP004372_1_1262271_1260901 or NZ_CP004372_1_1632611_1631493 or NZ_CP004372_1_2198498_2197077 or NZ_CP004372_1_3537403_3535997 or NZ_CP004372_1_561584_560139 or NZ_CP004372_1_776110_774680 | -
3,4-Dihydroxyphenylacetaldehyde:NAD+ oxidoreductase | H2O + NAD + Protocatechuatealdehyde <=> 2 H+ + NADH + Homoprotocatechuate | cytosol | 1.2.1.3, 1.1.1.70 | NZ_CP004372_1_1262271_1260901 or NZ_CP004372_1_1632638_1631514 or NZ_CP004372_1_2198519_2197092 or NZ_CP004372_1_3537424_3536006 or NZ_CP004372_1_561590_560148 or NZ_CP004372_1_776110_774680 | -
(S)-Methylmalonate semialdehyde:NAD+ oxidoreductase | H2O + NAD + 3-Oxo-2-methylpropanoate <=> 2 H+ + NADH + Methylmalonate | cytosol | 1.2.1.3, 1.1.1.70 | NZ_CP004372_1_1262271_1260901 or NZ_CP004372_1_2198519_2197092 or NZ_CP004372_1_3537424_3536006 or NZ_CP004372_1_561584_560139 or NZ_CP004372_1_776110_774680 | -
Imidazole acetaldehyde:NAD+ oxidoreductase | H2O + NAD + Imidazole acetaldehyde <=> 2 H+ + NADH + 4-Imidazoleacetate | cytosol | 1.2.1.3, 1.1.1.70 | NZ_CP004372_1_1262271_1260901 or NZ_CP004372_1_2198519_2197092 or NZ_CP004372_1_3537424_3536006 or NZ_CP004372_1_561584_560139 or NZ_CP004372_1_776110_774680 | -
3alpha,7alpha-Dihydroxy-5beta-cholestan-26-al:NAD+ oxidoreductase | H2O + NAD + 3alpha,7alpha-Dihydroxy-5beta-cholestan-26-al <=> 2 H+ + NADH + 3alpha,7alpha-Dihydroxy-5beta-cholestanate | cytosol | 1.2.1.3, 1.1.1.70 | NZ_CP004372_1_1262271_1260901 or NZ_CP004372_1_2198519_2197092 or NZ_CP004372_1_3537424_3536006 or NZ_CP004372_1_561584_560139 or NZ_CP004372_1_776110_774680 | -
3,4-Dihydroxymandelaldehyde:NAD+ oxidoreductase | H2O + NAD + 3,4-Dihydroxymandelaldehyde <=> 2 H+ + NADH + Dihydroxymandelic acid | cytosol | 1.2.1.3, 1.1.1.70 | NZ_CP004372_1_1262271_1260901 or NZ_CP004372_1_1632638_1631514 or NZ_CP004372_1_2198519_2197092 or NZ_CP004372_1_3537424_3536006 or NZ_CP004372_1_561584_560139 or NZ_CP004372_1_776110_774680 | -
3-Methoxy-4-hydroxyphenylglycolaldehyde:NAD+ oxidoreductase | H2O + NAD + 3-Methoxy-4-hydroxyphenylglycolaldehyde <=> 2 H+ + NADH + Vanillylmandelic acid | cytosol | 1.2.1.3, 1.1.1.70 | NZ_CP004372_1_1262271_1260901 or NZ_CP004372_1_1632638_1631514 or NZ_CP004372_1_2198519_2197092 or NZ_CP004372_1_3537424_3536006 or NZ_CP004372_1_561584_560139 or NZ_CP004372_1_776110_774680 | -
5-Hydroxyindoleacetaldehyde:NAD+ oxidoreductase | H2O + NAD + 5-Hydroxyindoleacetaldehyde <=> 2 H+ + NADH + 5-Hydroxyindoleacetate | cytosol | 1.2.1.3, 1.1.1.70 | NZ_CP004372_1_1262271_1260901 or NZ_CP004372_1_2198519_2197092 or NZ_CP004372_1_3537424_3536006 or NZ_CP004372_1_561584_560139 or NZ_CP004372_1_776110_774680 | -
N4-Acetylaminobutanal:NAD+ oxidoreductase | H2O + NAD + N4-Acetylaminobutanal <=> 2 H+ + NADH + 4-Acetamidobutanoate | cytosol | 1.2.1.3, 1.1.1.70 | NZ_CP004372_1_1262271_1260901 or NZ_CP004372_1_2198519_2197092 or NZ_CP004372_1_3537424_3536006 or NZ_CP004372_1_561584_560139 or NZ_CP004372_1_776110_774680 | -
Chloroacetaldehyde:NAD+ oxidoreductase | H2O + NAD + 2-Chloroethanal <=> 2 H+ + NADH + Chloroacetic acid | cytosol | 1.2.1.3, 1.1.1.70 | NZ_CP004372_1_1262271_1260901 or NZ_CP004372_1_2198519_2197092 or NZ_CP004372_1_3537424_3536006 or NZ_CP004372_1_561584_560139 or NZ_CP004372_1_776110_774680 | -
Aldehyde:NAD+ oxidoreductase | H2O + NAD + Perillaldehyde <=> 2 H+ + NADH + Perillic acid | cytosol | 1.2.1.3, 1.1.1.70 | NZ_CP004372_1_1262271_1260901 or NZ_CP004372_1_2198519_2197092 or NZ_CP004372_1_3537424_3536006 or NZ_CP004372_1_561584_560139 or NZ_CP004372_1_776110_774680 | -
FACOAL140(ISO) | ATP + CoA + fa1 => PPi + AMP + fa1coa | cytosol | 6.2.1.3 | NZ_CP004372_1_176448_174988 | -
FACOAL150(anteiso) | ATP + CoA + fa4 => PPi + AMP + fa4coa | cytosol | 6.2.1.3 | NZ_CP004372_1_176448_174988 | -
FACOAL150(ISO) | ATP + CoA + fa3 => PPi + AMP + fa3coa | cytosol | 6.2.1.3 | NZ_CP004372_1_176448_174988 | -
FACOAL160(ISO) | ATP + CoA + fa6 => PPi + AMP + fa6coa | cytosol | 6.2.1.3 | NZ_CP004372_1_176448_174988 | -
FACOAL170(anteiso) | ATP + CoA + fa12 => PPi + AMP + fa12coa | cytosol | 6.2.1.3 | NZ_CP004372_1_176448_174988 | -
FACOAL170(ISO) | ATP + CoA + fa11 => PPi + AMP + fa11coa | cytosol | 6.2.1.3 | NZ_CP004372_1_176448_174988 | -
acyl-coenzyme A ligase | ATP + CoA + Myristic acid => PPi + H+ + AMP + Myristoyl-CoA | cytosol | 6.2.1.3 | NZ_CP004372_1_176448_174988 | -
fatty-acid-CoA ligase (decanoate transport via vectoral Co-A coupling) | ATP [cytosol] + CoA [cytosol] + H+ [extracellular space] + Decanoate [extracellular space] => PPi [cytosol] + 2 H+ [cytosol] + AMP [cytosol] + Decanoyl-CoA [cytosol] | several | 6.2.1.3 | NZ_CP004372_1_176448_174988 | -
fatty-acid-CoA ligase (dodecanoate transport via vectoral Co-A coupling) | ATP [cytosol] + CoA [cytosol] + H+ [extracellular space] + ddca [extracellular space] => PPi [cytosol] + 2 H+ [cytosol] + AMP [cytosol] + Lauroyl-CoA [cytosol] | several | 6.2.1.3 | NZ_CP004372_1_176448_174988 | -
fatty-acid-CoA ligase (tetradecanoate transport via vectoral Co-A coupling) | ATP [cytosol] + CoA [cytosol] + H+ [extracellular space] + Myristic acid [extracellular space] => PPi [cytosol] + 2 H+ [cytosol] + AMP [cytosol] + Myristoyl-CoA [cytosol] | several | 6.2.1.3 | NZ_CP004372_1_176448_174988 | -
fatty-acid-CoA ligase (tetradecenoate transport via vectoral Co-A coupling) | ATP [cytosol] + CoA [cytosol] + H+ [extracellular space] + tetradecenoate [extracellular space] => PPi [cytosol] + H+ [cytosol] + AMP [cytosol] + Tetradecenoyl-CoA [cytosol] | several | 6.2.1.3 | NZ_CP004372_1_176448_174988 | -
fatty-acid-CoA ligase (hexadecanoate transport via vectoral Co-A coupling) | ATP [cytosol] + CoA [cytosol] + H+ [extracellular space] + Palmitate [extracellular space] => PPi [cytosol] + 2 H+ [cytosol] + AMP [cytosol] + Palmitoyl-CoA [cytosol] | several | 6.2.1.3 | NZ_CP004372_1_176448_174988 | -
fatty-acid-CoA ligase (hexadecenoate transport via vectoral Co-A coupling) | ATP [cytosol] + CoA [cytosol] + H+ [extracellular space] + hexadecenoate [extracellular space] => PPi [cytosol] + H+ [cytosol] + AMP [cytosol] + Hexadecenoyl-CoA [cytosol] | several | 6.2.1.3 | NZ_CP004372_1_176448_174988 | -
fatty-acid-CoA ligase (octadecanoate transport via vectoral Co-A coupling) | ATP [cytosol] + CoA [cytosol] + H+ [extracellular space] + ocdca [extracellular space] => PPi [cytosol] + 2 H+ [cytosol] + AMP [cytosol] + strcoa [cytosol] | several | 6.2.1.3 | NZ_CP004372_1_176448_174988 | -
fatty-acid-CoA ligase (octadecenoate transport via vectoral Co-A coupling) | ATP [cytosol] + CoA [cytosol] + H+ [extracellular space] + octadecenoate [extracellular space] => PPi [cytosol] + H+ [cytosol] + AMP [cytosol] + Octadecenoyl-CoA [cytosol] | several | 6.2.1.3 | NZ_CP004372_1_176448_174988 | -
fatty-acid-CoA ligase (hexanoate transport via vectoral Co-A coupling) | ATP [cytosol] + CoA [cytosol] + H+ [extracellular space] + Hexanoate [extracellular space] => PPi [cytosol] + 2 H+ [cytosol] + AMP [cytosol] + Hexanoyl-CoA [cytosol] | several | 6.2.1.3 | NZ_CP004372_1_176448_174988 | -
fatty-acid-CoA ligase (octanoate transport via vectoral Co-A coupling) | ATP [cytosol] + CoA [cytosol] + H+ [extracellular space] + octanoate [extracellular space] => PPi [cytosol] + 2 H+ [cytosol] + AMP [cytosol] + Octanoyl-CoA [cytosol] | several | 6.2.1.3 | NZ_CP004372_1_176448_174988 | -
fatty-acid--CoA ligase (octadecynoate) | ATP + CoA + octadecynoate => PPi + AMP + Octadecynoyl-CoA | cytosol | 6.2.1.3 | NZ_CP004372_1_176448_174988 | -
acyl-coenzyme A ligase | ATP + CoA + ocdca => PPi + H+ + AMP + strcoa | cytosol | 6.2.1.3 | NZ_CP004372_1_176448_174988 | -
acyl-coenzyme A ligase | ATP + CoA + ddca => PPi + H+ + AMP + Lauroyl-CoA | cytosol | 6.2.1.3 | NZ_CP004372_1_176448_174988 | -
fatty-acid--CoA ligase (decanoate), peroxisomal | ATP + CoA + Decanoate => PPi + H+ + AMP + Decanoyl-CoA | cytosol | 6.2.1.3 | NZ_CP004372_1_176448_174988 | -
1-octanal dehydrogenase (NAD+) | H2O + NAD + octanal <=> 2 H+ + NADH + octanoate | cytosol | 1.2.1.3, 1.1.1.70 | NZ_CP004372_1_1262271_1260901 or NZ_CP004372_1_2198519_2197092 or NZ_CP004372_1_3537424_3536006 or NZ_CP004372_1_561584_560139 or NZ_CP004372_1_776110_774680 | -
octanoyl-CoA ligase | ATP + CoA + octanoate => PPi + H+ + AMP + Octanoyl-CoA | cytosol | 6.2.1.3 | NZ_CP004372_1_176448_174988 | -
fatty aldehyde dehydrogenase | H2O + NAD + 1-Octanal <=> 2 H+ + NADH + octanoate | cytosol | 1.2.1.3, 1.1.1.70 | NZ_CP004372_1_1262271_1260901 or NZ_CP004372_1_2198519_2197092 or NZ_CP004372_1_3537424_3536006 or NZ_CP004372_1_561584_560139 or NZ_CP004372_1_776110_774680 | -
fatty-acid--CoA ligase (Iso-C16:1) | ATP + CoA + Fatty acid (Iso-C16:1) <=> PPi + H+ + AMP + Iso-C16:1 CoA | cytosol | 6.2.1.3 | NZ_CP004372_1_176448_174988 | -
fatty-acid--CoA ligase (anteiso-C17:1) | ATP + CoA + Fatty acid (Anteiso-C17:1) <=> PPi + H+ + AMP + Anteiso-C17:1 CoA | cytosol | 6.2.1.3 | NZ_CP004372_1_176448_174988 | -
fatty-acid--CoA ligase (Iso-C17:1) | ATP + CoA + Fatty acid (Iso-C17:1) <=> PPi + H+ + AMP + Iso-C17:1 CoA | cytosol | 6.2.1.3 | NZ_CP004372_1_176448_174988 | -
fatty-acid--CoA ligase (Iso-C14:0) | ATP + CoA + fa1 => PPi + AMP + Iso-C14:0 CoA | cytosol | 6.2.1.3 | NZ_CP004372_1_176448_174988 | -
fatty-acid--CoA ligase (anteiso-C15:0) | ATP + CoA + fa4 => PPi + AMP + Anteiso-C15:0 CoA | cytosol | 6.2.1.3 | NZ_CP004372_1_176448_174988 | -
fatty-acid--CoA ligase (Iso-C15:0) | ATP + CoA + fa3 => PPi + AMP + Iso-C15:0 CoA | cytosol | 6.2.1.3 | NZ_CP004372_1_176448_174988 | -
fatty-acid--CoA ligase (Iso-C16:0) | ATP + CoA + fa6 => PPi + AMP + Iso-C16:0 CoA | cytosol | 6.2.1.3 | NZ_CP004372_1_176448_174988 | -
fatty-acid--CoA ligase (Iso-C17:0) | ATP + CoA + fa11 => PPi + AMP + Iso-C17:0 CoA | cytosol | 6.2.1.3 | NZ_CP004372_1_176448_174988 | -
acyl coa transferase (c18:1(c9)) | ATP + CoA + Oleate => PPi + H+ + AMP + cis-octadec-9-enoyl-coa | cytosol | 6.2.1.3 | NZ_CP004372_1_176448_174988 | -
3-Butyn-1-al:NAD+ oxidoreductase | H2O + NAD + 3-Butyn-1-al <=> 2 H+ + NADH + 3-Butynoate | cytosol | 1.2.1.3, 1.1.1.70 | NZ_CP004372_1_1262271_1260901 or NZ_CP004372_1_2198519_2197092 or NZ_CP004372_1_3537424_3536006 or NZ_CP004372_1_561584_560139 or NZ_CP004372_1_776110_774680 | -

Genes: NZ_CP004372_1_1262271_1260901, NZ_CP004372_1_2198519_2197092, NZ_CP004372_1_3537424_3536006, NZ_CP004372_1_561584_560139, NZ_CP004372_1_776110_774680, NZ_CP004372_1_1632638_1631514, NZ_CP004372_1_176448_174988, NZ_CP004372_1_1632611_1631493, NZ_CP004372_1_2198498_2197077, NZ_CP004372_1_3537403_3535997, NZ_CP004372_1_561590_560148

Subsystem: ceramide degradation by alpha-oxidation